One subsystem of AGORA 1.03 Ochrobactrum intermedium LMG 3301, a genome-scale metabolic model of Ochrobactrum intermedium LMG 3301: 3 reactions and 2 genes.

1. 6-phospho-3-hexuloisomerase
   D-arabino-6-Phospho-hex-3-ulose <=> D-Fructose 6-phosphate  (cytosol)
   Genes: g.2725.peg.2249

2. formaldehyde dehydrogenase, EC 1.1.1, 1.1.1.284
   hydroxymethylglutathione + Nicotinamide adenine dinucleotide <=> S-formylglutathionate(1-) + proton + Nicotinamide adenine dinucleotide - reduced  (cytosol)
   Genes: g.2725.peg.694

3. S-(hydroxymethyl)glutathione:NADP+ oxidoreductase
   S-(hydroxymethyl)glutathione(1-) + Nicotinamide adenine dinucleotide phosphate <=> S-formylglutathionate(1-) + proton + Nicotinamide adenine dinucleotide phosphate - reduced  (cytosol)
   Genes: g.2725.peg.694

Subsystem: Methane metabolism